Exchange and demand reactions in an organism or community that the file does not name
Subsystem of P1_B8 (Mvgnu/glyclact), a genome-scale metabolic model of an organism or community that the file does not name. It holds 14 reactions.

Boundary reactions, extracellular space, both ways: Trans 4 Hydroxy L proline; Cellobiose; D-Galacturonate; D-Mannitol 1-phosphate; Propanoyl phosphate; Salicylate.
Boundary reactions, cytosol, leaves the system: P-Cresol; 4-Hydroxy-benzyl alcohol; 5'-deoxyribose; Aminoacetaldehyde; Heme O C49H56FeN4O5; Lipoate (protein bound); Molybdate; Siroheme.